One subsystem of Lactobacillus aviarius strain UMNLAv8 (Tjmoutinho/Lactobacillus), a genome-scale metabolic model of Ligilactobacillus aviarius: 21 reactions and 25 genes.
The model file names no subsystems; reactions are grouped by the subsystem or pathway that their identifiers have in BiGG, VMH, KEGG or MetaCyc, so a group may be only a fragment of its pathway.

1. ITP:oxaloacetate carboxy-lyase (adding ITP; phosphoenolpyruvate-forming), EC 4.1.1.32
   Oxaloacetate + ITP <=> CO2 + Phosphoenolpyruvate + IDP  (cytosol)
   Genes: 1606__SBML_DOT9SBML_DOT__peg_._298

2. ATP:pyruvate 2-O-phosphotransferase, EC 2.7.1.40
   ATP + Pyruvate <=> ADP + Phosphoenolpyruvate + H+  (cytosol)
   Genes: 1606__SBML_DOT9SBML_DOT__peg_._365

3. 2-phospho-D-glycerate hydro-lyase (phosphoenolpyruvate-forming), EC 4.2.1.11
   2-Phospho-D-glycerate <=> H2O + Phosphoenolpyruvate  (cytosol)
   Genes: 1606__SBML_DOT9SBML_DOT__peg_._453 or 1606__SBML_DOT9SBML_DOT__peg_._741

4. Salicin 6-phosphate glucohydrolase, EC 3.2.1.86
   H2O + Salicin-6P => beta-D-Glucose 6-phosphate + Saligenin  (cytosol)
   Genes: 1606__SBML_DOT9SBML_DOT__peg_._872 or 1606__SBML_DOT9SBML_DOT__peg_._872

5. beta-D-Glucose 6-phosphate ketol-isomerase, EC 5.3.1.9
   beta-D-Glucose 6-phosphate <=> D-fructose-6-phosphate  (cytosol)
   Genes: 1606__SBML_DOT9SBML_DOT__peg_._1147

6. ATP:beta-D-glucose 6-phosphotransferase, EC 2.7.1.1, 2.7.1.2
   ATP + beta-D-Glucose <=> ADP + H+ + beta-D-Glucose 6-phosphate  (cytosol)
   Genes: 1606__SBML_DOT9SBML_DOT__peg_._289

7. alpha-D-Glucose 6-phosphate ketol-isomerase, EC 5.1.3.15, 5.3.1.9
   D-glucose-6-phosphate <=> beta-D-Glucose 6-phosphate  (cytosol)
   Genes: 1606__SBML_DOT9SBML_DOT__peg_._1147

8. D-Glyceraldehyde-3-phosphate:NAD+ oxidoreductase(phosphorylating), EC 1.2.1.12, 1.2.1.59
   NAD + Phosphate + Glyceraldehyde3-phosphate <=> NADH + H+ + 1,3-Bisphospho-D-glycerate  (cytosol)
   Genes: 1606__SBML_DOT9SBML_DOT__peg_._1514 or 1606__SBML_DOT9SBML_DOT__peg_._35 or 1606__SBML_DOT9SBML_DOT__peg_._450 or 1606__SBML_DOT9SBML_DOT__peg_._582 or 1606__SBML_DOT9SBML_DOT__peg_._758

9. ATP:3-phospho-D-glycerate 1-phosphotransferase, EC 2.7.2.3
   ATP + 3-Phosphoglycerate <=> ADP + 1,3-Bisphospho-D-glycerate  (cytosol)
   Genes: 1606__SBML_DOT9SBML_DOT__peg_._451

10. 3-phospho-D-glycerate 1,2-phosphomutase, EC 5.4.2.1, 5.4.2.4
   H+ + 1,3-Bisphospho-D-glycerate <=> DPG  (cytosol)
   Genes: 1606__SBML_DOT9SBML_DOT__peg_._1156

11. GTP:oxaloacetate carboxy-lyase (adding GTP;phosphoenolpyruvate-forming), EC 4.1.1.32
   Oxaloacetate + GTP => CO2 + GDP + Phosphoenolpyruvate  (cytosol)
   Genes: 1606__SBML_DOT9SBML_DOT__peg_._298

12. (S)-Lactate:NAD+ oxidoreductase, EC 1.1.1.27
   NAD + L-Lactate <=> NADH + Pyruvate + H+  (cytosol)
   Genes: 1606__SBML_DOT9SBML_DOT__peg_._1102 or 1606__SBML_DOT9SBML_DOT__peg_._1102

13. pyruvate:thiamin diphosphate acetaldehydetransferase (decarboxylating), EC 1.2.4.1, 2.2.1.6, 4.1.1.1
   Pyruvate + TPP + H+ => CO2 + 2-Hydroxyethyl-ThPP  (cytosol)
   Genes: 1606__SBML_DOT9SBML_DOT__peg_._873 or (1606__SBML_DOT9SBML_DOT__peg_._322 and 1606__SBML_DOT9SBML_DOT__peg_._323) or 1606__SBML_DOT9SBML_DOT__peg_._873

14. 2-(alpha-Hydroxyethyl)thiamine diphosphate:lipoamide, EC 1.2.4.1
   Lipoamide + 2-Hydroxyethyl-ThPP <=> TPP + S-Acetyldihydrolipoamide  (cytosol)
   Genes: 1606__SBML_DOT9SBML_DOT__peg_._322 and 1606__SBML_DOT9SBML_DOT__peg_._323

15. rxn00544, EC 4.1.1.1
   TPP + Acetaldehyde <=> 2-Hydroxyethyl-ThPP  (cytosol)
   Genes: 1606__SBML_DOT9SBML_DOT__peg_._873 or 1606__SBML_DOT9SBML_DOT__peg_._873

16. acetyl-CoA:enzyme N6-(dihydrolipoyl)lysine S-acetyltransferase, EC 2.3.1.12
   Acetyl-CoA + Dihydrolipoamide <=> CoA + S-Acetyldihydrolipoamide  (cytosol)
   Genes: 1606__SBML_DOT9SBML_DOT__peg_._324

17. D-glyceraldehyde-3-phosphate aldose-ketose-isomerase, EC 5.3.1.1
   Glyceraldehyde3-phosphate <=> Glycerone-phosphate  (cytosol)
   Genes: 1606__SBML_DOT9SBML_DOT__peg_._452

18. Arbutin 6-phosphate glucohydrolase, EC 3.2.1.86
   H2O + Arbutin-6P => Quinol + beta-D-Glucose 6-phosphate  (cytosol)
   Genes: 1606__SBML_DOT9SBML_DOT__peg_._872 or 1606__SBML_DOT9SBML_DOT__peg_._872

19. 2-Phospho-D-glycerate 2,3-phosphomutase, EC 5.4.2.1, 5.4.2.11, 5.4.2.12
   2-Phospho-D-glycerate <=> 3-Phosphoglycerate  (cytosol)
   Genes: 1606__SBML_DOT9SBML_DOT__peg_._1207 or 1606__SBML_DOT9SBML_DOT__peg_._144 or 1606__SBML_DOT9SBML_DOT__peg_._193

20. alpha-D-Glucose 1-phosphate 1,6-phosphomutase, EC 5.4.2.2, 5.4.2.5
   Glucose-1-phosphate <=> D-glucose-6-phosphate  (cytosol)
   Genes: 1606__SBML_DOT9SBML_DOT__peg_._1433

21. D-glucose 1-epimerase, EC 5.1.3.3
   D-Glucose <=> beta-D-Glucose  (cytosol)
   Genes: 1606__SBML_DOT9SBML_DOT__peg_._140

Genes: 1606__SBML_DOT9SBML_DOT__peg_._322, 1606__SBML_DOT9SBML_DOT__peg_._323, 1606__SBML_DOT9SBML_DOT__peg_._298, 1606__SBML_DOT9SBML_DOT__peg_._873, 1606__SBML_DOT9SBML_DOT__peg_._365, 1606__SBML_DOT9SBML_DOT__peg_._872, 1606__SBML_DOT9SBML_DOT__peg_._1514, 1606__SBML_DOT9SBML_DOT__peg_._35, 1606__SBML_DOT9SBML_DOT__peg_._450, 1606__SBML_DOT9SBML_DOT__peg_._582, 1606__SBML_DOT9SBML_DOT__peg_._758, 1606__SBML_DOT9SBML_DOT__peg_._1147, 1606__SBML_DOT9SBML_DOT__peg_._1102, 1606__SBML_DOT9SBML_DOT__peg_._452, 1606__SBML_DOT9SBML_DOT__peg_._324, 1606__SBML_DOT9SBML_DOT__peg_._289, 1606__SBML_DOT9SBML_DOT__peg_._451, 1606__SBML_DOT9SBML_DOT__peg_._1207, 1606__SBML_DOT9SBML_DOT__peg_._144, 1606__SBML_DOT9SBML_DOT__peg_._193, 1606__SBML_DOT9SBML_DOT__peg_._453, 1606__SBML_DOT9SBML_DOT__peg_._741, 1606__SBML_DOT9SBML_DOT__peg_._1156, 1606__SBML_DOT9SBML_DOT__peg_._1433, 1606__SBML_DOT9SBML_DOT__peg_._140

Subsystem: Glycolysis / Gluconeogenesis